One subsystem of AGORA2 Lactococcus lactis subsp cremoris A76, a genome-scale metabolic model of Lactococcus lactis subsp cremoris A76, version 2.01: 11 reactions and 10 genes.
Reactions are grouped by the subsystem they have in other AGORA2 strains.

- L-aspartate + ATP → 4-Phospho-L-aspartate + ADP in the cytoplasm. aspartate kinase, irreversible, encoded by LLH_RS08645.
- L-Aspartate 4-semialdehyde + NADP+ + phosphate ⇌ 4-Phospho-L-aspartate + H+ + NADPH in the cytoplasm. aspartate-semialdehyde dehydrogenase (EC 1.2.1.11), encoded by LLH_RS04250. MetaNetX MNXR832.
- L-homoserine + NAD+ ⇌ L-Aspartate 4-semialdehyde + H+ + NADH in the cytoplasm. homoserine dehydrogenase (NADH) (EC 1.1.1.3), encoded by LLH_RS06140. MetaNetX MNXR3044.
- L-homoserine + NADP+ ⇌ L-Aspartate 4-semialdehyde + H+ + NADPH in the cytoplasm. homoserine dehydrogenase (NADPH) (EC 1.1.1.3), encoded by LLH_RS06140. MetaNetX MNXR3045.
- ATP + L-homoserine → ADP + H+ + O-phosphonato-L-homoserine(2-) in the cytoplasm. homoserine kinase (EC 2.7.1.39), encoded by LLH_RS06145. Rhea 13988; KEGG R01771; MetaNetX MNXR100737.
- H2O + O-phosphonato-L-homoserine(2-) → phosphate + L-threonine in the cytoplasm. Threonine Synthase (EC 4.2.3.1), encoded by LLH_RS11660. KEGG R01466; MetaNetX MNXR104846.
- L-threonine → 2-Oxobutanoate + Ammonium in the cytoplasm. L-Threonine Deaminase (EC 4.3.1.19), encoded by LLH_RS06295. KEGG R00996; MetaNetX MNXR104714.
- 3-Phospho-D-glycerate + NAD+ ⇌ 3-phosphonatooxypyruvate(3-) + H+ + NADH in the cytoplasm. 3-Phospho-D-glycerateNAD+ 2-oxidoreductase (EC 1.1.1.95), encoded by LLH_RS09420. MetaNetX MNXR4184.
- 3-phosphonatooxypyruvate(3-) + L-glutamate → 2-Oxoglutarate + O-Phospho-L-serine in the cytoplasm. Phosphoserine Transaminase (EC 2.6.1.52), encoded by LLH_RS09425. Rhea 14332; KEGG R04173; MetaNetX MNXR103225.
- H2O + O-Phospho-L-serine → phosphate + L-serine in the cytoplasm. Phosphoserine Phosphatase (L-Serine) (EC 3.1.3.3), encoded by LLH_RS09415. Rhea 21211; KEGG R00582; MetaNetX MNXR103260.
- L-serine + 5,6,7,8-Tetrahydrofolate ⇌ Glycine + H2O + 5,10-Methylenetetrahydrofolate in the cytoplasm. Glycine Hydroxymethyltransferase, Reversible (EC 2.1.2.1), encoded by LLH_RS09435. Rhea 15484; KEGG R00945; MetaNetX MNXR100142.

Genes: LLH_RS04250, LLH_RS08645, LLH_RS09435, LLH_RS06140, LLH_RS06145, LLH_RS09420, LLH_RS09425, LLH_RS09415, LLH_RS06295, LLH_RS11660

Subsystem: Glycine, serine, alanine, and threonine metabolism